EMBL GEMs Numidum massiliense mt3: Membrane bioenergetics
Organism: Numidum massiliense mt3
4 reactions and 6 genes.
The model file names no subsystems; reactions are grouped by the subsystem or pathway that their identifiers have in BiGG, VMH, KEGG or MetaCyc, so a group may be only a fragment of its pathway.

reaction | equation | compartment | EC | gene rule | PMID
FMN reductase  NADPH dependent | FMN + H+ + NADPH => NADP+ + Flavin mononucleotide reduced | cytosol | - | - | -
Menaquinol oxidase  71 protons | 2 H+ [cytosol] + 0.5 O2 [cytosol] + Menaquinol 7 [cytosol] => H2O [cytosol] + 2 H+ [extracellular space] + Menaquinone 7 [cytosol] | several | - | WP_054950090.1 and WP_054950091.1 | -
NADH dehydrogenase  Menaquinone 7  no proton | H+ + NADH + Menaquinone 7 => NAD+ + Menaquinol 7 | cytosol | - | WP_054951400.1 | -
Nitrate reductase | 2 H+ [cytosol] + Nitrate [cytosol] + Menaquinol 7 [cytosol] => H2O [cytosol] + Nitrite [cytosol] + 2 H+ [extracellular space] + Menaquinone 7 [cytosol] | several | - | WP_054950099.1 and WP_054950100.1 and WP_054950101.1 | -

Genes: WP_054950090.1, WP_054950091.1, WP_054951400.1, WP_054950099.1, WP_054950100.1, WP_054950101.1